Glycolysis / Gluconeogenesis in Buchnera aphidicola subsp. Baizongia pistaciae (strain Bp)
Subsystem of Path2Models BMID000000141177, a genome-scale metabolic model of Buchnera aphidicola subsp. Baizongia pistaciae (strain Bp). It holds 22 reactions and 27 genes.
The model assigns no subsystems; reactions are grouped by the KEGG pathway of their KEGG reaction, so a group may be only a fragment of its pathway. Arrows are two-way because the pipeline did not curate directions.

reaction | equation | compartment | EC | gene rule | PMID
MNXR2184_i: D-fructose-1,6-bisphosphate D-glyceraldehyde-3-phosphate-lyase (glycerone-phosphate-forming) | D-fructofuranose 1,6-bisphosphate(4-) ⇌ D-glyceraldehyde 3-phosphate + glycerone phosphate | intracellular | 4.1.2.13 | bbp401 or MetaCyc_BU451_MONOMER | -
MNXR2549_i: D-glyceraldehyde-3-phosphate:NAD+ oxidoreductase (phosphorylating) | H(+) + NADH(2-) + 3-phosphonato-D-glyceroyl phosphate(4-) ⇌ D-glyceraldehyde 3-phosphate + NAD(+) + phosphate | intracellular | 1.2.1.12, 1.2.1.13, 1.2.1.59 | bbp276 or MetaCyc_BU298_MONOMER | -
MNXR5115_i: D-glyceraldehyde-3-phosphate aldose-ketose-isomerase | glycerone phosphate ⇌ D-glyceraldehyde 3-phosphate | intracellular | 5.3.1.1 | bbp285 or MetaCyc_BU307_MONOMER | -
MNXR2550_i: D-glyceraldehyde-3-phosphate:NADP+ oxidoreductase (phosphorylating) | H(+) + 3-phosphonato-D-glyceroyl phosphate(4-) + NADPH ⇌ NADP(+) + D-glyceraldehyde 3-phosphate + phosphate | intracellular | 1.2.1.13, 1.2.1.59 | bbp276 | -
MNXR60456_i: enzyme N6-(dihydrolipoyl)lysine:NAD+ oxidoreductase | H(+) + NADH(2-) + Enzyme N6-(lipoyl)lysine ⇌ dihydrolipoylprotein + NAD(+) | intracellular | 1.8.1.4 | bbp191 or bbp280 or bbp281 or bbp189 or bbp190 | -
MNXR15075_i: acetyl-CoA:enzyme N6-(dihydrolipoyl)lysine S-acetyltransferase | dihydrolipoylprotein + acetyl-CoA(4-) ⇌ CoA + [Dihydrolipoyllysine-residue acetyltransferase] S-acetyldihydrolipoyllysine | intracellular | 2.3.1.12 | bbp190 or bbp189 or bbp191 | -
MNXR59470_i: R03270 | H(+) + [Dihydrolipoyllysine-residue acetyltransferase] S-acetyldihydrolipoyllysine + Thiamine diphosphate ⇌ 2-Hydroxyethyl-ThPP + Enzyme N6-(lipoyl)lysine | intracellular | 1.2.4.1 | bbp189 or bbp190 or bbp191 | -
MNXR59103_i: pyruvate:thiamin diphosphate acetaldehydetransferase (decarboxylating) | H(+) + H(+) + pyruvate + Thiamine diphosphate ⇌ CO(2) + 2-Hydroxyethyl-ThPP | intracellular | 1.2.4.1, 2.2.1.6, 4.1.1.1 | bbp189 or bbp207 or bbp208 or bbp190 or bbp191 | -
MNXR56605_i: pyruvate:ferredoxin 2-oxidoreductase (CoA-acetylating) | H(+) + CO(2) + reduced ferredoxin + acetyl-CoA(4-) ⇌ CoA + oxidized ferredoxin + pyruvate | intracellular | 1.2.7.-, 1.2.7.1 | bbp189 or bbp190 or bbp191 | -
MNXR4545_i: ATP:pyruvate 2-O-phosphotransferase | pyruvate + ATP ⇌ H(+) + ADP + phosphoenolpyruvate | intracellular | 2.7.1.40 | bbp297 or MetaCyc_BU319_MONOMER | -
MNXR1898_i: 2-phospho-D-glycerate hydro-lyase (phosphoenolpyruvate-forming) | H2O + phosphoenolpyruvate ⇌ 2-phospho-D-glycerate | intracellular | 4.2.1.11 | bbp377 or MetaCyc_BU417_MONOMER | -
MNXR4195_i: 2-Phospho-D-glycerate 2,3-phosphomutase | 3-phospho-D-glycerate ⇌ 2-phospho-D-glycerate | intracellular | 5.4.2.1, 5.4.2.4 | bbp283 or MetaCyc_BU304_MONOMER | -
MNXR39694_i: ATP:D-fructose-6-phosphate 1-phosphotransferase | H(+) + D-fructofuranose 1,6-bisphosphate(4-) + ADP ⇌ ATP + beta-D-fructofuranose 6-phosphate(2-) | intracellular | 2.7.1.11 | bbp284 or MetaCyc_BU305_MONOMER | -
MNXR35757_i: alpha-D-Glucose 6-phosphate ketol-isomerase | beta-D-fructofuranose 6-phosphate(2-) ⇌ alpha-D-glucose 6-phosphate(2-) | intracellular | 5.3.1.9 | bbp518 or MetaCyc_BU573_MONOMER | -
MNXR15133_i: Protein-N(pai)-phosphohistidine:sugar N(pai)-phosphotransferase | 2 H(+) + alpha-D-glucose 6-phosphate(2-) + Protein histidine ⇌ D-glucopyranose + Protein N(pi)-phospho-L-histidine | intracellular | 2.7.1.69 | bbp059 or bbp326 | -
MNXR15929_i: Protein-N(pai)-phosphohistidine:sugar N(pai)-phosphotransferase | 2 H(+) + arbutin 6-phosphate + Protein histidine ⇌ hydroquinone O-beta-D-glucopyranoside + Protein N(pi)-phospho-L-histidine | intracellular | 2.7.1.69 | bbp059 | -
MNXR59641_i: Protein-N(pai)-phosphohistidine:sugar N(pai)-phosphotransferase | 2 H(+) + salicin-6-phosphate + Protein histidine ⇌ salicin + Protein N(pi)-phospho-L-histidine | intracellular | 2.7.1.69 | bbp059 | -
MNXR6501_i: alpha-D-Glucose 6-phosphate ketol-isomerase | alpha-D-glucose 6-phosphate(2-) ⇌ beta-D-glucose 6-phosphate(2-) | intracellular | 5.1.3.15, 5.3.1.9 | bbp518 | -
MNXR31472_i: D-glucose-6-phosphate aldose-ketose-isomerase | beta-D-fructofuranose 6-phosphate(2-) ⇌ beta-D-glucose 6-phosphate(2-) | intracellular | 5.3.1.9 | bbp518 or MetaCyc_BU573_MONOMER | -
MNXR39683_i: D-Fructose-1,6-bisphosphate 1-phosphohydrolase | H2O + D-fructofuranose 1,6-bisphosphate(4-) ⇌ beta-D-fructofuranose 6-phosphate(2-) + phosphate | intracellular | 3.1.3.11 | bbp284 | -
MNXR39702_i: ADP:D-fructose-6-phosphate 1-phosphotransferase | H(+) + AMP + D-fructofuranose 1,6-bisphosphate(4-) ⇌ ADP + beta-D-fructofuranose 6-phosphate(2-) | intracellular | 2.7.1.146 | bbp284 | -
MNXR4189_i: ATP:3-phospho-D-glycerate 1-phosphotransferase | 3-phosphonato-D-glyceroyl phosphate(4-) + ADP ⇌ 3-phospho-D-glycerate + ATP | intracellular | 2.7.2.3 | bbp400 or MetaCyc_BU450_MONOMER | -